Biosynthesis of type II polyketide products in Bacillus cereus (strain ZK / E33L)
Subsystem of Path2Models BMID000000141068, a genome-scale metabolic model of Bacillus cereus (strain ZK / E33L). It holds 1 reaction and 1 gene.
The model assigns no subsystems; reactions are grouped by the KEGG pathway of their KEGG reaction, so a group may be only a fragment of its pathway. Arrows are two-way because the pipeline did not curate directions.

1. FMNH2:NAD+ oxidoreductase (MNXR55427_i), EC 1.5.1.-, 1.5.1.29, 1.5.1.39, 1.5.1.41, 1.5.1.42
   2 H(+) + NADH(2-) + flavin mononucleotide ⇌ FMNH2 + NAD(+)  (intracellular)
   Genes: MetaCyc_GHG7_5614_MONOMER
   KEGG R05705